Valine, leucine, and isoleucine metabolism in Fusobacterium nucleatum subsp. animalis 3_1_33
Subsystem of AGORA 1.03 Fusobacterium nucleatum subsp. animalis 3_1_33, a genome-scale metabolic model of Fusobacterium nucleatum subsp. animalis 3_1_33. It holds 7 reactions and 8 genes.

- 2 2-methylbutanoyl-CoA(4-) + O2 → 2 2-methylcrotonoyl-CoA(4-) + 2 H2O in the cytosol. (S)-2-methylbutanoyl-CoA:oxygen 2,3-oxidoreductase (EC 1.3.99.2), encoded by 469603.3.peg.1376 or 469603.3.peg.1630 or 469603.3.peg.88.
- 2 isobutyryl-CoA(4-) + O2 → 2 2-Methylprop-2-enoyl-CoA + 2 H2O in the cytosol. acyl-CoA dehydrogenase (Isobutiryl-CoA) (EC 1.3.99.2), encoded by 469603.3.peg.1376 or 469603.3.peg.1630 or 469603.3.peg.88.
- 3-hydroxy-2-methylpropanoate + NAD+ → 2-methyl-3-oxopropanoate + H+ + NADH in the cytosol. 3 hydroxyisobutyrate dehydrogenase, encoded by 469603.3.peg.32.
- 2-methylacetoacetyl-CoA(4-) + CoA → Acetyl-CoA + Propanoyl-CoA in the cytosol. 2-Methylacetyl-CoA thiolase (EC 2.3.1.16, 2.3.1.9), encoded by 469603.3.peg.867.
- CoA + NAD+ + Propanal → H+ + NADH + Propanoyl-CoA in the cytosol. methylmalonate-semialdehyde dehydrogenase (propanol) (EC 1.2.1.87), encoded by 469603.3.peg.1184.
- acetoacetate + Succinyl-CoA ⇌ Acetoacetyl-CoA + Succinate in the cytosol. 3-oxoacid CoA-transferase (Succinyl-CoA: acetoacetate), encoded by 469603.3.peg.1206 and 469603.3.peg.1207.
- 3-Carboxy-4-methyl-2-oxopentanoate + H+ → 4-methyl-2-oxopentanoate + CO2 in the cytosol. 2-Oxo-4-methyl-3-carboxypentanoate decarboxylation (EC 1.1.1.85), no gene assigned.